Cardiolipin Biosynthesis CL(i-13:0/i-20:0/a-17:0/i-21:0) (SMP0059572, PW060511)

Organism: Homo sapiens
Category: Disease

Description:
Cardiolipin (CL) is an important component of the inner mitochondrial membrane where it constitutes about 20% of the total lipid composition. It is essential for the optimal function of numerous enzymes that are involved in mitochondrial energy metabolism. (Wikipedia) Cardiolipin biosynthesis occurs mainly in the mitochondria, but there also exists an alternative synthesis route for CDP-diacylglycerol that takes place in the endoplasmic reticulum. This second route may supplement this pathway. All membrane-localized enzymes are coloured dark green in the image. First, dihydroxyacetone phosphate (or glycerone phosphate) from glycolysis is used by the cytosolic enzyme glycerol-3-phosphate dehydrogenase [NAD(+)] to synthesize sn-glycerol 3-phosphate. Second, the mitochondrial outer membrane enzyme glycerol-3-phosphate acyltransferase esterifies an acyl-group to the sn-1 position of sn-glycerol 3-phosphate to form 1-acyl-sn-glycerol 3-phosphate (lysophosphatidic acid or LPA). Third, the enzyme 1-acyl-sn-glycerol-3-phosphate acyltransferase converts LPA into phosphatidic acid (PA or 1,2-diacyl-sn-glycerol 3-phosphate) by esterifying an acyl-group to the sn-2 position of the glycerol backbone. PA is then transferred to the inner mitochondrial membrane to continue cardiolipin synthesis. Fourth, magnesium-dependent phosphatidate cytidylyltransferase catalyzes the conversion of PA into CDP-diacylglycerol. Fifth, CDP-diacylglycerol--glycerol-3-phosphate 3-phosphatidyltransferase synthesizes phosphatidylglycerophosphate (PGP). Sixth, phosphatidylglycerophosphatase and protein-tyrosine phosphatase dephosphorylates PGP to form phosphatidylglycerol (PG). Last, cardiolipin synthase catalyzes the synthesis of cardiolipin by transferring a phosphatidyl group from a second CDP-diacylglycerol to PG. It requires a divalent metal cation cofactor. Newly synthesized cardiolipins undergo remodeling, a process carried out by the enzyme tafazzin. A mutated tafazzin gene disrupts this post-synthetic remodeling and causes Barth syndrome (BTHS), an X-linked human disease (PMID: 16973164). BTHS patients seem to lack acyl specificity and consequently, many potential cardiolipin species can exist (PMID: 16226238).

Steps:
1. NADH + Dihydroxyacetone phosphate + Hydrogen Ion => NAD + Glycerol 3-phosphate; catalysed by Glycerol-3-phosphate dehydrogenase [NAD(+)], cytoplasmic (GPD1)
2. Isotridecanoyl-CoA + Glycerol 3-phosphate => Coenzyme A + LPA(i-13:0/0:0); catalysed by Glycerol-3-phosphate acyltransferase 1, mitochondrial (GPAM)
3. LPA(i-13:0/0:0) + Isoeicosanoyl-CoA => Coenzyme A + PA(i-13:0/i-20:0); catalysed by 1-acyl-sn-glycerol-3-phosphate acyltransferase epsilon (AGPAT5)
4. Cytidine triphosphate + PA(i-13:0/i-20:0) => CDP-DG(i-13:0/i-20:0) + Pyrophosphate; catalysed by Phosphatidate cytidylyltransferase 2 (CDS2); EC 2.7.7.41
5. CDP-DG(i-13:0/i-20:0) + Glycerol 3-phosphate => Cytidine monophosphate + PGP(i-13:0/i-20:0); catalysed by CDP-diacylglycerol--glycerol-3-phosphate 3-phosphatidyltransferase, mitochondrial (PGS1); EC 2.7.8.5
6. Water + PGP(i-13:0/i-20:0) => PG(i-13:0/i-20:0) + Phosphate; catalysed by Phosphatidylglycerophosphatase and protein-tyrosine phosphatase 1 (PTPMT1)
7. PG(i-13:0/i-20:0) + CDP-DG(a-17:0/i-21:0) => Cytidine monophosphate + CL(i-13:0/i-20:0/a-17:0/i-21:0); catalysed by Cardiolipin synthase (CRLS1)

Linked pathways:
Glycolysis via Dihydroxyacetone phosphate

Proteins:
Phosphatidate cytidylyltransferase 2 (CDS2, O95674); Cardiolipin synthase (CRLS1, Q9UJA2); CDP-diacylglycerol--glycerol-3-phosphate 3-phosphatidyltransferase, mitochondrial (PGS1, Q32NB8); Glycerol-3-phosphate acyltransferase 1, mitochondrial (GPAM, Q9HCL2); Glycerol-3-phosphate dehydrogenase [NAD(+)], cytoplasmic (GPD1, P21695); Phosphatidylglycerophosphatase and protein-tyrosine phosphatase 1 (PTPMT1, Q8WUK0); 1-acyl-sn-glycerol-3-phosphate acyltransferase epsilon (AGPAT5, Q9NUQ2)

Metabolites:
CDP-DG(a-17:0/i-21:0); CDP-DG(i-13:0/i-20:0); CL(i-13:0/i-20:0/a-17:0/i-21:0); Coenzyme A; Cytidine monophosphate; Cytidine triphosphate; Dihydroxyacetone phosphate; Glycerol 3-phosphate; Hydrogen Ion; Isoeicosanoyl-CoA; Isotridecanoyl-CoA; LPA(i-13:0/0:0); NAD; NADH; PA(i-13:0/i-20:0); PG(i-13:0/i-20:0); PGP(i-13:0/i-20:0); Phosphate; Pyrophosphate; Water

References:
PMID 16678169, PMID 21173190, PMID 22409430, PMID 18238778, PMID 16460752, PMID 24549054, PMID 7772607, PMID 14702039, PMID 17974005